A KEGG organism pathway
Organism: Leptospirillum ferriphilum YSK (Prokaryotes > Bacteria > Nitrospirota > Leptospirillum)
Derived from the reference map by orthology, which does not show that the pathway is active here.

Reactions:
  Geranylgeranyl diphosphate => Prephytoene diphosphate. 2 Geranylgeranyl diphosphate <=> Diphosphate + Prephytoene diphosphate (R02065, EC 2.5.1.32). Catalysed by 15-cis-phytoene synthase: Y981_11075.
  Prephytoene diphosphate => 15-cis-Phytoene. Prephytoene diphosphate <=> Diphosphate + 15-cis-Phytoene (R04218, EC 2.5.1.32). Catalysed by 15-cis-phytoene synthase: Y981_11075.
  Prephytoene diphosphate => 15-cis-Phytoene. Prephytoene diphosphate <=> all-trans-Phytoene + Diphosphate (R07270, EC 2.5.1.32). Catalysed by 15-cis-phytoene synthase: Y981_11075.

The pathway described above: Carotenoid biosynthesis - Leptospirillum ferriphilum YSK
KEGG pathway lfp00906
Class: Metabolism > Metabolism of terpenoids and polyketides
